Quorum sensing - Bacillus velezensis TrigoCor1448
KEGG pathway bamt02024
Organism: Bacillus velezensis TrigoCor1448 (Prokaryotes > Bacteria > Bacilli > Bacillus)
The steps and any description are KEGG's general ones. This genome's genes are matched to them by orthology.
Class: Cellular Processes > Cellular community - prokaryotes

Quorum sensing (QS) is a regulatory system that allows bacteria to share information about cell density and adjust gene expression accordingly. All QS bacteria produce and release chemical signal molecules called autoinducers (AIs) that increase in concentration as a function of cell density. The most commonly studied AIs belong to one of the following three categories: acylated homoserine lactones, also referred to as AI-1, used by Gram-negative bacteria; peptide signals, used by Gram-positive bacteria; and AI-2, used by both Gram-negative and Gram-positive bacteria. QS can be divided into at least 4 steps: production of AIs by the bacterial cell; release of AIs, either actively or passively, into the surrounding environment; recognition of AIs by specific receptors; and leading to changes in gene regulation once they exceed a threshold concentration. The processes controlled by QS include virulence, competence, conjugation, antibiotic production, motility, sporulation, and biofilm formation.

Interactions and regulation (reference wiring, genes placed by orthology)
* Key: -> activation, -| inhibition, => induced expression, =| repressed expression, --- binding, -+- dissociation, ..> indirect effect, -/- lost interaction, ... state change.
* AJ82_15690 [luxS] is linked to R-THMF (relation type not given)
* AJ82_16285 [comX] is linked to AJ82_16280 [comP] via ComX pheromone
* AJ82_16280 [comP] -> AJ82_16275 [comA] (phosphorylation)
* AJ82_16275 [comA] => AJ82_02005 [comS]; AJ82_01995 [srfAA]; AJ82_02015 [srfAC]; AJ82_02020 [srfATE]
* AJ82_16275 [comA] -| AJ82_19490 [rapF]
* AJ82_02005 [comS] -> AJ82_05960 [comK] (indirect effect)
* AJ82_02205 [phrC] is linked to AJ82_02200 [rapC] and AJ82_19120 [rapB] via PhrC pentapeptide/PhrF pentapeptide/PhrK pentapeptide
* AJ82_19120 [rapB] -| AJ82_19360 [spo0F] (dephosphorylation)
* AJ82_19360 [spo0F] -> AJ82_12785 [spo0A] (phosphorylation)
* AJ82_02200 [rapC] -| AJ82_16275 [comA]
* AJ82_19495 [phrF] is linked to AJ82_19490 [rapF] via PhrC pentapeptide/PhrF pentapeptide/PhrK pentapeptide
* AJ82_07020 [phrA] is linked to AJ82_07015 [rapA]/AJ82_11215 [rapA] via PhrC pentapeptide/PhrF pentapeptide/PhrK pentapeptide
* AJ82_07015 [rapA]/AJ82_11215 [rapA] -| AJ82_19360 [spo0F] (dephosphorylation)
* AJ82_14815 [rapK] -| AJ82_16275 [comA]
* AJ82_01090 [rapH]/AJ82_16715 [rapH] -| AJ82_16275 [comA]; AJ82_18435 [degU]
* AJ82_01090 [rapH]/AJ82_16715 [rapH] -| AJ82_19360 [spo0F] (dephosphorylation)
* AJ82_14110 [spo0B] -> AJ82_12785 [spo0A] (phosphorylation)
* AJ82_17500 [nisK] -> AJ82_17505 [nisR] (phosphorylation)
* AJ82_17505 [nisR] => AJ82_17500 [nisK]; AJ82_17505 [nisR]; AJ82_17520 [nisF]; AJ82_17515 [nisE]; AJ82_17510 [nisG]

Genes
* AJ82_15690: S-ribosylhomocysteinase [K07173; EC 4.4.1.21]
* AJ82_09750: RNA-binding protein Hfq [K03666]
* AJ82_11825: anthranilate synthase component I [K01657; EC 4.1.3.27]
* AJ82_04280: pectate lyase [K01728; EC 4.2.2.2]
* AJ82_05885: long-chain fatty acid--CoA ligase [K01897; EC 6.2.1.3]
* AJ82_14470: long-chain fatty acid--CoA ligase [K01897; EC 6.2.1.3]
* AJ82_20280: beta-mannosidase [K01218; EC 3.2.1.78]
* AJ82_12155: 5-amino-6-(5-phosphoribosylamino)uracil reductase [K11752; EC 3.5.4.26, 1.1.1.193]
* AJ82_06425: ABC transporter substrate-binding protein [K15580]
* AJ82_06430: peptide ABC transporter permease [K15581]
* AJ82_06435: diguanylate cyclase [K15582]
* AJ82_06440: peptide ABC transporter ATP-binding protein [K15583]
* AJ82_06445: peptide ABC transporter ATP-binding protein [K10823]
* AJ82_05055: ABC transporter substrate-binding protein [K02035]
* AJ82_06395: peptide-binding protein [K02035]
* AJ82_05060: diguanylate cyclase [K02033]
* AJ82_06400: peptide ABC transporter permease [K02033]
* AJ82_05065: peptide ABC transporter permease [K02034]
* AJ82_06405: peptide ABC transporter permease [K02034]
* AJ82_05070: hypothetical protein [K02031]
* AJ82_06385: peptide ABC transporter ATP-binding protein [K02031]
* AJ82_06390: peptide ABC transporter ATPase [K02032]
* AJ82_07360: peptide ABC transporter ATP-binding protein [K02032]
* AJ82_12580: OxaA-like protein precursor [K03217]
* AJ82_21485: OxaA-like protein precursor [K03217]
* AJ82_04810: peptidase [K01318; EC 3.4.21.19]
* AJ82_16285: competence protein [K02253]
* AJ82_16290: isoprenyl transferase [K02251]
* AJ82_16280: histidine kinase [K07680; EC 2.7.13.3]
* AJ82_16275: transcriptional regulator [K07691]
* AJ82_02005: competence protein [K02252]
* AJ82_05960: competence protein [K02250]
* AJ82_01995: peptide synthetase [K15654]
* AJ82_02015: peptide synthetase [K15656]
* AJ82_02020: thioesterase [K15657]
* AJ82_02205: phosphatase [K06353]
* AJ82_19495: phosphatase [K06355]
* AJ82_07020: phosphatase [K06352]
* AJ82_13995: preprotein translocase subunit SecD [K12257]
* AJ82_00615: preprotein translocase subunit SecE [K03073]
* AJ82_17475: preprotein translocase subunit SecG [K03075]
* AJ82_00800: preprotein translocase subunit SecY [K03076]
* AJ82_14020: preprotein translocase subunit YajC [K03210]
* AJ82_18340: preprotein translocase subunit SecA [K03070; EC 7.4.2.8]
* AJ82_09025: cell division protein FtsY [K03110]
* AJ82_09040: signal recognition particle [K03106; EC 3.6.5.4]
* AJ82_02200: aspartate phosphatase [K06361; EC 3.1.-.-]
* AJ82_19490: aspartate phosphatase [K06364; EC 3.1.-.-]
* AJ82_14815: aspartate phosphatase [K06369; EC 3.1.-.-]
* AJ82_01090: aspartate phosphatase [K06366; EC 3.1.-.-]
* AJ82_16715: aspartate phosphatase [K06366; EC 3.1.-.-]
* AJ82_07015: aspartate phosphatase [K06359; EC 3.1.-.-]
* AJ82_11215: aspartate phosphatase [K06359; EC 3.1.-.-]
* AJ82_19120: aspartate phosphatase [K06360; EC 3.1.-.-]
* AJ82_18435: chemotaxis protein CheY [K07692]
* AJ82_19360: chemotaxis protein CheY [K02490]
* AJ82_14110: sporulation protein [K06375; EC 2.7.-.-]
* AJ82_12785: chemotaxis protein CheY [K07699]
* AJ82_17500: histidine kinase [K20487; EC 2.7.13.3]
* AJ82_17505: multidrug ABC transporter [K20488]
* AJ82_17520: lantibiotic ABC transporter ATP-binding protein [K20490]
* AJ82_17515: SpaE [K20491]
* AJ82_17510: SpaG [K20492]
